PlantCoreMetabolism v2.0.0 (sshameer/DielLeafModeling): sucrosebiosynthesis
Organism: an organism or community that the file does not name
5 reactions.

1. PHOSPHOGLUCMUT-RXN:|Phosphoglucomutase|, EC 5.4.2.2
   GLC-1-P <=> GLC-6-P  (plastid)

2. PHOSPHOGLUCMUT-RXN:|Phosphoglucomutase|, EC 5.4.2.2
   GLC-1-P <=> GLC-6-P  (cytoplasm)

3. GLUC1PURIDYLTRANS-RXN:UTP--glucose-1-phosphate uridylyltransferase, EC 2.7.7.9
   0.5 UTP + GLC-1-P + 0.5 aUTP <=> 0.35 aPPI + 0.65 PPi + 0.15 H+ + UDP_GLUCOSE  (cytoplasm)

4. SUCROSE-PHOSPHATE-SYNTHASE-RXN:Sucrose-phosphate synthase, EC 2.4.1.14
   UDP_GLUCOSE + 0.5 H+ + FRUCTOSE-6P => SUCROSE-6P + 0.5 aUDP + 0.5 UDP  (cytoplasm)

5. SUCROSE-PHOSPHATASE-RXN:Sucrose-phosphatase, EC 3.1.3.24
   SUCROSE-6P + H2O + 0.3 H+ => 0.3 aPi + Sucrose + 0.7 Pi  (cytoplasm)